One subsystem of Nostoc-punctiforme (paromita98/RECONSTRUCTION-OF-GENOME-SCALE-METABOLIC-MODEL), a genome-scale metabolic model of Nostoc punctiforme: 7 reactions and 1 gene.

1. alpha,alpha-Trehalose:orthophosphate beta-D-glucosyltransferase, EC 2.4.1.64
   Phosphate + TRHL → D-Glucose + beta-D-Glucose 1-phosphate  (cytosol)
   Genes: NC_010628_1_6135542_6137746
   KEGG R02727, R06053; MetaNetX MNXR107696

2. ATP:D-glucose 6-phosphotransferase, EC 2.7.1.1, 2.7.1.2
   D-Glucose + ATP → H+ + ADP + D-glucose-6-phosphate  (cytosol)
   KEGG R00299; MetaNetX MNXR100612

3. beta-D-Glucose 1-phosphate 1,6-phosphomutase, EC 5.4.2.6
   beta-D-Glucose 1-phosphate ⇌ beta-D-Glucose 6-phosphate  (cytosol)
   KEGG R02728; MetaNetX MNXR102549

4. alpha,alpha-Trehalose:orthophosphate beta-D-glucosyltransferase, EC 2.4.1.64
   Phosphate + TRHL → beta-D-Glucose 1-phosphate + beta-D-Glucose  (cytosol)
   Genes: NC_010628_1_6135542_6137746

5. ATP:beta-D-glucose 6-phosphotransferase, EC 2.7.1.1, 2.7.1.2
   ATP + beta-D-Glucose → H+ + ADP + beta-D-Glucose 6-phosphate  (cytosol)
   KEGG R01600; MetaNetX MNXR107081

6. alpha,alpha-Trehalose:orthophosphate beta-D-glucosyltransferase, EC 2.4.1.64
   Phosphate + TRHL → beta-D-Glucose 1-phosphate + ALPHA-D-GLUCOSE  (cytosol)
   Genes: NC_010628_1_6135542_6137746

7. ATP:alpha-D-glucose 6-phosphotransferase, EC 2.7.1.1, 2.7.1.2
   ATP + ALPHA-D-GLUCOSE → H+ + ADP + 6-O-phosphonato-alpha-D-glucopyranose  (cytosol)

Subsystem: trehalose degradation IV